# Metabolic pathways - Natronosporangium hydrolyticum (part 4 of 8)
KEGG pathway nhy01100
Organism: Natronosporangium hydrolyticum (Prokaryotes > Bacteria > Actinomycetota > Natronosporangium)
Genes are placed on KEGG's reference pathway by orthology. The organism may not use every step.
Only part of this genome's gene assignments is listed here.

## F420 biosynthesis, archaea (module M00378, partly present)
2) 5-Amino-5-(4-hydroxybenzyl)-6-(D-ribitylimino)-5,6-dihydrouracil <=> 7,8-Didemethyl-8-hydroxy-5-deazariboflavin. 5-Amino-5-(4-hydroxybenzyl)-6-(D-ribitylimino)-5,6-dihydrouracil + S-Adenosyl-L-methionine <=> 7,8-Didemethyl-8-hydroxy-5-deazariboflavin + Ammonia + L-Methionine + 5'-Deoxyadenosine (R12162, EC 4.3.1.32). Catalysed by FO synthase: JQS43_20520.
3) New starting compound: (2S)-2-Phospholactate <=> (2S)-Lactyl-2-diphospho-5'-guanosine. (2S)-2-Phospholactate + GTP <=> (2S)-Lactyl-2-diphospho-5'-guanosine + Diphosphate (R09397, EC 2.7.7.68). Catalysed by 2-phospho-L-lactate/phosphoenolpyruvate guanylyltransferase: cofC (JQS43_18680).
4) (2S)-Lactyl-2-diphospho-5'-guanosine + 7,8-Didemethyl-8-hydroxy-5-deazariboflavin <=> Coenzyme F420-0. 7,8-Didemethyl-8-hydroxy-5-deazariboflavin + (2S)-Lactyl-2-diphospho-5'-guanosine <=> Coenzyme F420-0 + GMP (R09398, EC 2.7.8.28). Catalysed by LPPG:FO 2-phospho-L-lactate transferase: JQS43_20530.
5) Coenzyme F420-0 <=> Coenzyme F420-1. Coenzyme F420-0 + GTP + L-Glutamate <=> Coenzyme F420-1 + GDP + Orthophosphate (R09399, EC 6.3.2.31). Catalysed by dehydro coenzyme F420 reductase / coenzyme F420-0:L-glutamate ligase / coenzyme F420-1:gamma-L-glutamate ligase: JQS43_20535.
6) Coenzyme F420-1 <=> Coenzyme F420. Coenzyme F420-1 + GTP + L-Glutamate <=> Coenzyme F420 + GDP + Orthophosphate (R09400, EC 6.3.2.34). Catalysed by dehydro coenzyme F420 reductase / coenzyme F420-0:L-glutamate ligase / coenzyme F420-1:gamma-L-glutamate ligase: JQS43_20535.

## Phenylacetate degradation, phenylaxetate => acetyl-CoA/succinyl-CoA (module M00878, partly present)
1) Phenylacetic acid <=> Phenylacetyl-CoA. Reaction R02539.
2) Phenylacetyl-CoA <=> 2-(1,2-Epoxy-1,2-dihydrophenyl)acetyl-CoA. Phenylacetyl-CoA + Oxygen + NADPH + H+ <=> 2-(1,2-Epoxy-1,2-dihydrophenyl)acetyl-CoA + H2O + NADP+ (R09838, EC 1.14.13.149). Catalysed by ring-1,2-phenylacetyl-CoA epoxidase subunit PaaA: paaA (JQS43_23170); ring-1,2-phenylacetyl-CoA epoxidase subunit PaaB: paaB (JQS43_23165); ring-1,2-phenylacetyl-CoA epoxidase subunit PaaC: paaC (JQS43_23160); ring-1,2-phenylacetyl-CoA epoxidase subunit PaaD: paaJ (JQS43_23155); ring-1,2-phenylacetyl-CoA epoxidase subunit PaaE: paaK (JQS43_23150).
3) 2-(1,2-Epoxy-1,2-dihydrophenyl)acetyl-CoA <=> 2-Oxepin-2(3H)-ylideneacetyl-CoA (R09837, EC 5.3.3.18). Catalysed by 2-(1,2-epoxy-1,2-dihydrophenyl)acetyl-CoA isomerase: JQS43_21555.
4) 2-Oxepin-2(3H)-ylideneacetyl-CoA <=> 3-Oxo-5,6-dehydrosuberyl-CoA semialdehyde. Reaction R09836.
5) 3-Oxo-5,6-dehydrosuberyl-CoA semialdehyde <=> 3-Oxo-5,6-dehydrosuberyl-CoA. Reaction R09820.
6) 3-Oxo-5,6-dehydrosuberyl-CoA <=> 5-Carboxy-2-pentenoyl-CoA. 3-Oxo-5,6-dehydrosuberyl-CoA + CoA <=> 5-Carboxy-2-pentenoyl-CoA + Acetyl-CoA (R09839, EC 2.3.1.223). Catalysed by 2-(1,2-epoxy-1,2-dihydrophenyl)acetyl-CoA isomerase: JQS43_21555.
7) 5-Carboxy-2-pentenoyl-CoA <=> (3S)-3-Hydroxyadipyl-CoA. 5-Carboxy-2-pentenoyl-CoA + H2O <=> (3S)-3-Hydroxyadipyl-CoA (R06942, EC 4.2.1.17). Catalysed by enoyl-CoA hydratase: JQS43_06445, JQS43_09110.
8) (3S)-3-Hydroxyadipyl-CoA <=> 3-Oxoadipyl-CoA. (3S)-3-Hydroxyadipyl-CoA + NAD+ <=> 3-Oxoadipyl-CoA + NADH + H+ (R06941, EC 1.1.1.157). Catalysed by 3-hydroxybutyryl-CoA dehydrogenase: JQS43_05905.
9) 3-Oxoadipyl-CoA <=> Succinyl-CoA. Succinyl-CoA + Acetyl-CoA <=> CoA + 3-Oxoadipyl-CoA (R00829, EC 2.3.1.16). Catalysed by acetyl-CoA acyltransferase: JQS43_07560, JQS43_25610.

## Thiamine biosynthesis, prokaryotes, AIR (+ DXP/glycine) => TMP/TPP (module M00895, partly present)
1) Sulfur-carrier protein <=> Adenylyl-[sulfur-carrier protein]. Reaction R07459.
2) Adenylyl-[sulfur-carrier protein] <=> Thiocarboxy-[sulfur-carrier protein]. Reaction R07461.
3) New starting compound: Glycine <=> Iminoglycine. Glycine + Oxygen <=> Iminoglycine + Hydrogen peroxide (R07463, EC 1.4.3.19). Catalysed by glycine oxidase: thiO (JQS43_19960).
4) 1-Deoxy-D-xylulose 5-phosphate + Iminoglycine + Thiocarboxy-[sulfur-carrier protein] <=> 2-[(2R,5Z)-2-Carboxy-4-methylthiazol-5(2H)-ylidene]ethyl phosphate. 1-Deoxy-D-xylulose 5-phosphate + Iminoglycine + Thiocarboxy-[sulfur-carrier protein] <=> 2-[(2R,5Z)-2-Carboxy-4-methylthiazol-5(2H)-ylidene]ethyl phosphate + Sulfur-carrier protein + 2 H2O (R10247, EC 2.8.1.10). Catalysed by thiazole synthase: JQS43_19950.
5) 2-[(2R,5Z)-2-Carboxy-4-methylthiazol-5(2H)-ylidene]ethyl phosphate <=> 2-(2-Carboxy-4-methylthiazol-5-yl)ethyl phosphate. Reaction R09977.
6) New starting compound: Aminoimidazole ribotide <=> 4-Amino-2-methyl-5-(phosphooxymethyl)pyrimidine. Aminoimidazole ribotide + S-Adenosyl-L-methionine <=> 4-Amino-2-methyl-5-(phosphooxymethyl)pyrimidine + 5'-Deoxyadenosine + L-Methionine + Formate + CO (R03472, EC 4.1.99.17). Catalysed by phosphomethylpyrimidine synthase: thiC (JQS43_19935).
7) 4-Amino-2-methyl-5-(phosphooxymethyl)pyrimidine <=> 4-Amino-5-hydroxymethyl-2-methylpyrimidine diphosphate. ATP + 4-Amino-2-methyl-5-(phosphooxymethyl)pyrimidine <=> ADP + 4-Amino-5-hydroxymethyl-2-methylpyrimidine diphosphate (R04509, EC 2.7.4.7). Catalysed by hydroxymethylpyrimidine/phosphomethylpyrimidine kinase: thiD (JQS43_19940).
8) 4-Amino-5-hydroxymethyl-2-methylpyrimidine diphosphate + 2-(2-Carboxy-4-methylthiazol-5-yl)ethyl phosphate <=> Thiamin monophosphate. 4-Amino-5-hydroxymethyl-2-methylpyrimidine diphosphate + 2-(2-Carboxy-4-methylthiazol-5-yl)ethyl phosphate <=> Thiamin monophosphate + Diphosphate + CO2 (R10712, EC 2.5.1.3). Catalysed by thiamine-phosphate pyrophosphorylase: JQS43_19945, thiE (JQS43_19965).
9) Thiamin monophosphate <=> Thiamin diphosphate. ATP + Thiamin monophosphate <=> ADP + Thiamin diphosphate (R00617, EC 2.7.4.16). Catalysed by thiamine-monophosphate kinase: JQS43_18630.

## Ubiquinone biosynthesis, prokaryotes, chorismate (+ polyprenyl-PP) => ubiquinol (module M00117, partly present)
1) Chorismate <=> 4-Hydroxybenzoate. Reaction R01302.
2) 4-Hydroxybenzoate + all-trans-Polyprenyl diphosphate <=> 4-Hydroxy-3-polyprenylbenzoate. all-trans-Polyprenyl diphosphate + 4-Hydroxybenzoate <=> 4-Hydroxy-3-polyprenylbenzoate + Diphosphate (R05000, EC 2.5.1.39). Catalysed by 4-hydroxybenzoate polyprenyltransferase: JQS43_01225.
3) 4-Hydroxy-3-polyprenylbenzoate <=> 2-Polyprenylphenol. 2-Polyprenylphenol + CO2 <=> 4-Hydroxy-3-polyprenylbenzoate (R04985, EC 4.1.1.98). Catalysed by 4-hydroxy-3-polyprenylbenzoate decarboxylase: JQS43_01230; flavin prenyltransferase: JQS43_01220.
4) 2-Polyprenylphenol <=> 2-Polyprenyl-6-hydroxyphenol. Reaction R08768.
5) 2-Polyprenyl-6-hydroxyphenol <=> 2-Polyprenyl-6-methoxyphenol. 2-Polyprenyl-6-hydroxyphenol + S-Adenosyl-L-methionine <=> 2-Polyprenyl-6-methoxyphenol + S-Adenosyl-L-homocysteine (R08769, EC 2.1.1.222). Catalysed by 2-polyprenyl-6-hydroxyphenyl methylase / 3-demethylubiquinone-9 3-methyltransferase: JQS43_01380.
6) 2-Polyprenyl-6-methoxyphenol <=> 2-Methoxy-6-all-trans-polyprenyl-1,4-benzoquinol. Reaction R12658.
7) 2-Methoxy-6-all-trans-polyprenyl-1,4-benzoquinol <=> 5-Methoxy-2-methyl-3-(all-trans-polyprenyl)benzene-1,4-diol. S-Adenosyl-L-methionine + 2-Methoxy-6-all-trans-polyprenyl-1,4-benzoquinol <=> S-Adenosyl-L-homocysteine + 5-Methoxy-2-methyl-3-(all-trans-polyprenyl)benzene-1,4-diol (R09737, EC 2.1.1.201). Catalysed by demethylmenaquinone methyltransferase / 2-methoxy-6-polyprenyl-1,4-benzoquinol methylase: JQS43_23105.
8) 5-Methoxy-2-methyl-3-(all-trans-polyprenyl)benzene-1,4-diol <=> 3-Demethylubiquinol. Reaction R12067.
9) 3-Demethylubiquinol <=> Ubiquinol. S-Adenosyl-L-methionine + 3-Demethylubiquinol <=> S-Adenosyl-L-homocysteine + Ubiquinol (R12657, EC 2.1.1.64). Catalysed by 2-polyprenyl-6-hydroxyphenyl methylase / 3-demethylubiquinone-9 3-methyltransferase: JQS43_01380.

## Methylcitrate cycle (module M00982, partly present)
1) Oxaloacetate + Propanoyl-CoA <=> 2-Methylcitrate. Reaction R00931.
2) 2-Methylcitrate <=> 2-Methyl-trans-aconitate. Reaction R11263.
3) 2-Methyl-trans-aconitate <=> (Z)-But-2-ene-1,2,3-tricarboxylate. Reaction R11264.
4) (Z)-But-2-ene-1,2,3-tricarboxylate <=> (2S,3R)-3-Hydroxybutane-1,2,3-tricarboxylate. (2S,3R)-3-Hydroxybutane-1,2,3-tricarboxylate <=> (Z)-But-2-ene-1,2,3-tricarboxylate + H2O (R04425, EC 4.2.1.99). Catalysed by aconitate hydratase A / 2-methylisocitrate dehydratase: JQS43_09530.
5) (2S,3R)-3-Hydroxybutane-1,2,3-tricarboxylate <=> Succinate. (2S,3R)-3-Hydroxybutane-1,2,3-tricarboxylate <=> Pyruvate + Succinate (R00409, EC 4.1.3.30). Catalysed by isocitrate/methylisocitrate lyase: aceA.
6) Succinate <=> Fumarate. Reaction R02164 (JQS43_20280, JQS43_20285), as in step 8 of module M00009.
7) Fumarate <=> (S)-Malate. Reaction R01082 (JQS43_00680, JQS43_00700), as in step 9 of module M00009.
8) (S)-Malate <=> Oxaloacetate. Reaction R00342 (JQS43_04540), as in step 6 of module M00012.

## Pyrimidine degradation, uracil => beta-alanine, thymine => 3-aminoisobutanoate (module M00046, partly present)
1) Uracil <=> 5,6-Dihydrouracil. Reaction R00978 or R00977.
2) 5,6-Dihydrouracil <=> 3-Ureidopropionate. 5,6-Dihydrouracil + H2O <=> 3-Ureidopropionate (R02269, EC 3.5.2.2). Catalysed by dihydropyrimidinase: JQS43_11995.
3) 3-Ureidopropionate <=> beta-Alanine. 3-Ureidopropionate + H2O <=> beta-Alanine + CO2 + Ammonia (R00905, EC 3.5.1.6). Catalysed by beta-ureidopropionase / N-carbamoyl-L-amino-acid hydrolase: JQS43_19800.
4) New starting compound: Thymine <=> (R)-5,6-Dihydrothymine. Reaction R01415 or R11026.
5) (R)-5,6-Dihydrothymine <=> (R)-3-Ureidoisobutyrate. (R)-5,6-Dihydrothymine + H2O <=> (R)-3-Ureidoisobutyrate (R03055, EC 3.5.2.2). Catalysed by dihydropyrimidinase: JQS43_11995.
6) (R)-3-Ureidoisobutyrate <=> (R)-3-Amino-2-methylpropanoate. (R)-3-Ureidoisobutyrate + H2O <=> (R)-3-Amino-2-methylpropanoate + CO2 + Ammonia (R04666, EC 3.5.1.6). Catalysed by beta-ureidopropionase / N-carbamoyl-L-amino-acid hydrolase: JQS43_19800.

## Glucuronate degradation, glucuronate => pyruvate + glyceraldehyde-3P (module M00061, partly present)
1) D-Glucuronate <=> D-Fructuronate (R01482, EC 5.3.1.12). Catalysed by glucuronate isomerase: uxaC (JQS43_05410).
2) D-Fructuronate <=> D-Mannonate. D-Mannonate + NAD+ <=> D-Fructuronate + NADH + H+ (R02454, EC 1.1.1.57). Catalysed by fructuronate reductase: JQS43_05400.
3) D-Mannonate <=> 2-Dehydro-3-deoxy-D-gluconate. Reaction R05606.
4) 2-Dehydro-3-deoxy-D-gluconate <=> 2-Dehydro-3-deoxy-6-phospho-D-gluconate. ATP + 2-Dehydro-3-deoxy-D-gluconate <=> ADP + 2-Dehydro-3-deoxy-6-phospho-D-gluconate (R01541, EC 2.7.1.45). Catalysed by 2-dehydro-3-deoxygluconokinase: JQS43_07340.
5) 2-Dehydro-3-deoxy-6-phospho-D-gluconate <=> Pyruvate + D-Glyceraldehyde 3-phosphate. 2-Dehydro-3-deoxy-6-phospho-D-gluconate <=> D-Glyceraldehyde 3-phosphate + Pyruvate (R05605, EC 4.1.2.14). Catalysed by 2-dehydro-3-deoxyphosphogluconate aldolase / (4S)-4-hydroxy-2-oxoglutarate aldolase: JQS43_07345, JQS43_21900.

## Tyrosine degradation, tyrosine => homogentisate (module M00044, partly present)
1) L-Tyrosine <=> 3-(4-Hydroxyphenyl)pyruvate. L-Tyrosine + 2-Oxoglutarate <=> 3-(4-Hydroxyphenyl)pyruvate + L-Glutamate (R00734, EC 2.6.1.1, 2.6.1.9). Catalysed by aspartate aminotransferase: JQS43_03770; histidinol-phosphate aminotransferase: hisC, JQS43_08805, JQS43_13830, JQS43_20970.
2) 3-(4-Hydroxyphenyl)pyruvate <=> Homogentisate. 3-(4-Hydroxyphenyl)pyruvate + Oxygen <=> Homogentisate + CO2 (R02521, EC 1.13.11.27). Catalysed by 4-hydroxyphenylpyruvate dioxygenase: hppD (JQS43_00665).
3) Homogentisate <=> 4-Maleylacetoacetate. Homogentisate + Oxygen <=> 4-Maleylacetoacetate (R02519, EC 1.13.11.5). Catalysed by homogentisate 1,2-dioxygenase: JQS43_01420.
4) 4-Maleylacetoacetate <=> 4-Fumarylacetoacetate. Reaction R03181.
5) 4-Fumarylacetoacetate <=> Acetoacetate + Fumarate. Acetoacetate + Fumarate <=> 4-Fumarylacetoacetate + H2O (R01364, EC 3.7.1.2). Catalysed by fumarylacetoacetase: fahA (JQS43_01430).

## Molybdenum cofactor biosynthesis, GTP => molybdenum cofactor (module M00880, partly present)
1) GTP <=> (8S)-3',8-Cyclo-7,8-dihydroguanosine 5'-triphosphate. GTP + S-Adenosyl-L-methionine + Reduced acceptor <=> (8S)-3',8-Cyclo-7,8-dihydroguanosine 5'-triphosphate + 5'-Deoxyadenosine + L-Methionine + Acceptor (R09394, EC 4.1.99.22). Catalysed by GTP 3',8-cyclase: moaA (JQS43_00290).
2) (8S)-3',8-Cyclo-7,8-dihydroguanosine 5'-triphosphate <=> Precursor Z. (8S)-3',8-Cyclo-7,8-dihydroguanosine 5'-triphosphate + H2O <=> Precursor Z + Diphosphate (R11372, EC 4.6.1.17). Catalysed by cyclic pyranopterin monophosphate synthase: moaC (JQS43_00340).
3) Precursor Z <=> Molybdopterin. Precursor Z + 2 Thiocarboxy-[sulfur-carrier protein] <=> Molybdopterin + 2 Sulfur-carrier protein (R09395, EC 2.8.1.12). Catalysed by molybdopterin synthase catalytic subunit: JQS43_25325.
4) Molybdopterin <=> Adenylated molybdopterin. Reaction R09726.
5) Adenylated molybdopterin <=> Molybdoenzyme molybdenum cofactor. Adenylated molybdopterin + Molybdate <=> Molybdoenzyme molybdenum cofactor + AMP + H2O (R09735, EC 2.10.1.1). Catalysed by molybdopterin molybdotransferase: JQS43_21325, JQS43_25320.

## Menaquinone biosynthesis, modified futalosine pathway (module M00931, partly present)
1) Chorismate <=> 3-[(1-Carboxyvinyl)oxy]benzoate. Chorismate <=> 3-[(1-Carboxyvinyl)oxy]benzoate + H2O (R10666, EC 4.2.1.151). Catalysed by chorismate dehydratase: JQS43_23205.
2) 3-[(1-Carboxyvinyl)oxy]benzoate <=> 6-Amino-6-deoxyfutalosine. S-Adenosyl-L-methionine + 3-[(1-Carboxyvinyl)oxy]benzoate + H2O <=> 6-Amino-6-deoxyfutalosine + L-Methionine + HCO3- (R10667, EC 2.5.1.120). Catalysed by aminodeoxyfutalosine synthase: mqnE (JQS43_01470).
3) 6-Amino-6-deoxyfutalosine <=> Dehypoxanthine futalosine. Reaction R10668.
4) Dehypoxanthine futalosine <=> Cyclic dehypoxanthine futalosine. Dehypoxanthine futalosine + S-Adenosyl-L-methionine <=> Cyclic dehypoxanthine futalosine + 5'-Deoxyadenosine + L-Methionine (R08588, EC 1.21.98.1). Catalysed by cyclic dehypoxanthinyl futalosine synthase: mqnC (JQS43_23115).
5) Cyclic dehypoxanthine futalosine <=> 1,4-Dihydroxy-6-naphthoate. Cyclic dehypoxanthine futalosine <=> 1,4-Dihydroxy-6-naphthoate + Glycerone (R08589, EC 4.1.99.29). Catalysed by 5,8-dihydroxy-2-naphthoate synthase: JQS43_23710.

## Adenine ribonucleotide degradation, AMP => Urate (module M00958, partly present)
1) AMP <=> IMP. Reaction R00181.
2) IMP <=> Inosine. IMP + H2O <=> Inosine + Orthophosphate (R01126, EC 3.1.3.5). Catalysed by 5'-nucleotidase: JQS43_15740; 5'/3'-nucleotidase: JQS43_13055.
3) From the substrate of step 1: AMP <=> Adenosine. AMP + H2O <=> Adenosine + Orthophosphate (R00183, EC 3.1.3.5). Catalysed by 5'-nucleotidase: JQS43_15740; 5'/3'-nucleotidase: JQS43_13055.
4) Adenosine <=> Inosine. Adenosine + H2O <=> Inosine + Ammonia (R01560, EC 3.5.4.4). Catalysed by adenosine deaminase: JQS43_03720, add (JQS43_12265).
5) Inosine <=> Hypoxanthine. Inosine + Orthophosphate <=> Hypoxanthine + alpha-D-Ribose 1-phosphate (R01863, EC 2.4.2.1). Catalysed by purine-nucleoside phosphorylase: deoD (JQS43_00875).
6) Hypoxanthine <=> Xanthine. Reaction R01768 or R01769.
7) Xanthine <=> Urate. Reaction R02103 or R02107.

## Ergothioneine biosynthesis, bacteria, histidine => ergothioneine (module M01062, partly present)
1) L-Glutamate + L-Cysteine <=> gamma-L-Glutamyl-L-cysteine. ATP + L-Glutamate + L-Cysteine <=> ADP + Orthophosphate + gamma-L-Glutamyl-L-cysteine (R00894, EC 6.3.2.2). Catalysed by glutamate---cysteine ligase: egtA (JQS43_04860).
2) New starting compound: L-Histidine <=> Hercynine. L-Histidine + 3 S-Adenosyl-L-methionine + H+ <=> Hercynine + 3 S-Adenosyl-L-homocysteine (R01169, EC 2.1.1.44). Catalysed by L-histidine Nalpha-methyltransferase: egtD (JQS43_04875).
3) gamma-L-Glutamyl-L-cysteine + Hercynine <=> gamma-L-Glutamyl-S-(hercyn-2-yl)-L-cysteine S-oxide. Hercynine + gamma-L-Glutamyl-L-cysteine + Oxygen <=> gamma-L-Glutamyl-S-(hercyn-2-yl)-L-cysteine S-oxide + H2O (R11013, EC 1.14.99.50). Catalysed by gamma-glutamyl hercynylcysteine S-oxide synthase: egtB (JQS43_04865).
4) gamma-L-Glutamyl-S-(hercyn-2-yl)-L-cysteine S-oxide <=> S-(Hercyn-2-yl)-L-cysteine S-oxide. gamma-L-Glutamyl-S-(hercyn-2-yl)-L-cysteine S-oxide + H2O <=> S-(Hercyn-2-yl)-L-cysteine S-oxide + L-Glutamate (R11021, EC 3.5.1.118). Catalysed by gamma-glutamyl hercynylcysteine S-oxide hydrolase: egtC (JQS43_04870).
5) S-(Hercyn-2-yl)-L-cysteine S-oxide <=> Ergothioneine. Reaction R11023.

## Phenylalanine biosynthesis, chorismate => phenylpyruvate => phenylalanine (module M00024, partly present)
1) Chorismate <=> Prephenate (R01715, EC 5.4.99.5). Catalysed by chorismate mutase: JQS43_04470.
2) Prephenate <=> Phenylpyruvate. Prephenate <=> Phenylpyruvate + H2O + CO2 (R01373, EC 4.2.1.51). Catalysed by prephenate dehydratase: pheA (JQS43_00730).
3) Phenylpyruvate <=> L-Phenylalanine. L-Phenylalanine + 2-Oxoglutarate <=> Phenylpyruvate + L-Glutamate (R00694, EC 2.6.1.1, 2.6.1.9). Catalysed by aspartate aminotransferase: JQS43_03770; histidinol-phosphate aminotransferase: hisC, JQS43_08805, JQS43_13830, JQS43_20970.

## C1-unit interconversion, prokaryotes (module M00140, partly present)
1) Tetrahydrofolate <=> 5,10-Methylenetetrahydrofolate. 5,10-Methylenetetrahydrofolate + Glycine + H2O <=> Tetrahydrofolate + L-Serine (R00945, EC 2.1.2.1). Catalysed by glycine hydroxymethyltransferase: JQS43_01890.
2) 5,10-Methylenetetrahydrofolate <=> 5,10-Methenyltetrahydrofolate. 5,10-Methylenetetrahydrofolate + NADP+ <=> 5,10-Methenyltetrahydrofolate + NADPH (R01220, EC 1.5.1.5). Catalysed by methylenetetrahydrofolate dehydrogenase (NADP+) / methenyltetrahydrofolate cyclohydrolase: JQS43_04530, JQS43_09545.
3) 5,10-Methenyltetrahydrofolate <=> 10-Formyltetrahydrofolate. 5,10-Methenyltetrahydrofolate + H2O <=> 10-Formyltetrahydrofolate + H+ (R01655, EC 3.5.4.9). Catalysed by methylenetetrahydrofolate dehydrogenase (NADP+) / methenyltetrahydrofolate cyclohydrolase: JQS43_04530, JQS43_09545; methenyltetrahydrofolate cyclohydrolase: JQS43_09540.
4) 10-Formyltetrahydrofolate <=> Tetrahydrofolate. Reaction R00943.

## Histidine degradation, histidine => N-formiminoglutamate => glutamate (module M00045, partly present)
1) L-Histidine <=> Urocanate. L-Histidine <=> Urocanate + Ammonia (R01168, EC 4.3.1.3). Catalysed by histidine ammonia-lyase: hutH (JQS43_19815).
2) Urocanate <=> 4-Imidazolone-5-propanoate. 4-Imidazolone-5-propanoate <=> Urocanate + H2O (R02914, EC 4.2.1.49). Catalysed by urocanate hydratase: JQS43_19795.
3) 4-Imidazolone-5-propanoate <=> N-Formimino-L-glutamate. 4-Imidazolone-5-propanoate + H2O <=> N-Formimino-L-glutamate (R02288, EC 3.5.2.7). Catalysed by imidazolonepropionase: JQS43_19810.
4) N-Formimino-L-glutamate <=> N-Formyl-L-glutamate. Reaction R02286.
5) N-Formyl-L-glutamate <=> L-Glutamate. Reaction R00525.

## Propanoyl-CoA metabolism, propanoyl-CoA => succinyl-CoA (module M00741, partly present)
1) Propanoyl-CoA <=> (S)-Methylmalonyl-CoA. ATP + Propanoyl-CoA + HCO3- <=> ADP + Orthophosphate + (S)-Methylmalonyl-CoA (R01859, EC 6.4.1.3). Catalysed by propionyl-CoA carboxylase alpha subunit: JQS43_24215; acetyl-CoA/propionyl-CoA/long-chain acyl-CoA carboxylase, biotin carboxylase, biotin carboxyl carrier protein: JQS43_02545, JQS43_06245; acetyl-CoA/propionyl-CoA carboxylase carboxyl transferase subunit: JQS43_17070; propionyl-CoA/long-chain acyl-CoA carboxylase carboxyl transferase subunit: JQS43_02585.
2) (S)-Methylmalonyl-CoA <=> (R)-Methylmalonyl-CoA. (R)-Methylmalonyl-CoA <=> (S)-Methylmalonyl-CoA (R02765, EC 5.1.99.1). Catalysed by methylmalonyl-CoA/ethylmalonyl-CoA epimerase: mce (JQS43_06155).
3) (R)-Methylmalonyl-CoA <=> Succinyl-CoA (R00833, EC 5.4.99.2). Catalysed by methylmalonyl-CoA mutase, N-terminal domain: JQS43_03815.

## Assimilatory sulfate reduction, sulfate => H2S (module M00176, partly present)
1) Sulfate <=> Adenylyl sulfate. ATP + Sulfate <=> Diphosphate + Adenylyl sulfate (R00529, EC 2.7.7.4). Catalysed by sulfate adenylyltransferase subunit 1: JQS43_03595; sulfate adenylyltransferase subunit 2: cysD (JQS43_03590); sulfate adenylyltransferase: cysC (JQS43_02690).
2) Adenylyl sulfate <=> 3'-Phosphoadenylyl sulfate. Reaction R00509.
3) 3'-Phosphoadenylyl sulfate <=> Sulfite. Thioredoxin + 3'-Phosphoadenylyl sulfate <=> Thioredoxin disulfide + Sulfite + Adenosine 3',5'-bisphosphate (R02021, EC 1.8.4.8). Catalysed by phosphoadenosine phosphosulfate reductase: JQS43_04970.
4) Sulfite <=> Hydrogen sulfide. Hydrogen sulfide + 6 Oxidized ferredoxin + 3 H2O <=> Sulfite + 6 Reduced ferredoxin + 6 H+ (R00859, EC 1.8.7.1). Catalysed by sulfite reductase (ferredoxin): JQS43_04965.

## Isoleucine biosynthesis, pyruvate => 2-oxobutanoate (module M00535, partly present)
1) Pyruvate <=> (R)-2-Methylmalate. Reaction R07399.
2) (R)-2-Methylmalate <=> 2-Methylmaleate. (R)-2-Methylmalate <=> 2-Methylmaleate + H2O (R03896, EC 4.2.1.35). Catalysed by 3-isopropylmalate/(R)-2-methylmalate dehydratase large subunit: leuC; 3-isopropylmalate/(R)-2-methylmalate dehydratase small subunit: leuD.
3) 2-Methylmaleate <=> D-erythro-3-Methylmalate. 2-Methylmaleate + H2O <=> D-erythro-3-Methylmalate (R03898, EC 4.2.1.35). Catalysed by 3-isopropylmalate/(R)-2-methylmalate dehydratase large subunit: leuC; 3-isopropylmalate/(R)-2-methylmalate dehydratase small subunit: leuD.
4) D-erythro-3-Methylmalate <=> 2-Oxobutanoate. 2-Oxobutanoate + CO2 + NADH + H+ <=> D-erythro-3-Methylmalate + NAD+ (R00994, EC 1.1.1.85). Catalysed by 3-isopropylmalate dehydrogenase: JQS43_18765.

## dTDP-L-Rha biosynthesis, Glc-1P => dTDP-L-Rha (module M00793, partly present)
1) D-Glucose 1-phosphate <=> dTDP-glucose. dTTP + D-Glucose 1-phosphate <=> Diphosphate + dTDP-glucose (R02328, EC 2.7.7.24). Catalysed by glucose-1-phosphate thymidylyltransferase: rfbA (JQS43_06810), rfbA (JQS43_17110).
2) dTDP-glucose <=> dTDP-4-oxo-6-deoxy-D-glucose. dTDP-glucose <=> dTDP-4-oxo-6-deoxy-D-glucose + H2O (R06513, EC 4.2.1.46). Catalysed by dTDP-glucose 4,6-dehydratase: JQS43_00800, rfbB (JQS43_06805), JQS43_14610, rfbB (JQS43_17105).
3) dTDP-4-oxo-6-deoxy-D-glucose <=> dTDP-4-dehydro-beta-L-rhamnose. Reaction R06514.
4) dTDP-4-dehydro-beta-L-rhamnose <=> dTDP-L-rhamnose. dTDP-L-rhamnose + NADP+ <=> dTDP-4-dehydro-beta-L-rhamnose + NADPH + H+ (R02777, EC 1.1.1.133). Catalysed by dTDP-4-dehydrorhamnose reductase: JQS43_08090.

## Guanine ribonucleotide degradation, GMP => Urate (module M00959, partly present)
1) GMP <=> Guanosine. GMP + H2O <=> Guanosine + Orthophosphate (R01227, EC 3.1.3.5). Catalysed by 5'-nucleotidase: JQS43_15740; 5'/3'-nucleotidase: JQS43_13055.
2) Guanosine <=> Guanine. Guanosine + Orthophosphate <=> Guanine + alpha-D-Ribose 1-phosphate (R02147, EC 2.4.2.1). Catalysed by purine-nucleoside phosphorylase: deoD.
3) Guanine <=> Xanthine. Guanine + H2O <=> Xanthine + Ammonia (R01676, EC 3.5.4.3). Catalysed by guanine deaminase: JQS43_19035.
4) Xanthine <=> Urate. Reaction R02103 or R02107.

## Thiamine salvage pathway, HMP/HET => TMP (module M00899, partly present)
1) 5-(2-Hydroxyethyl)-4-methylthiazole <=> 4-Methyl-5-(2-phosphooxyethyl)thiazole. Reaction R04448.
2) New starting compound: 4-Amino-5-hydroxymethyl-2-methylpyrimidine <=> 4-Amino-2-methyl-5-(phosphooxymethyl)pyrimidine. ATP + 4-Amino-5-hydroxymethyl-2-methylpyrimidine <=> ADP + 4-Amino-2-methyl-5-(phosphooxymethyl)pyrimidine (R03471, EC 2.7.1.49). Catalysed by hydroxymethylpyrimidine/phosphomethylpyrimidine kinase: thiD.
3) 4-Amino-2-methyl-5-(phosphooxymethyl)pyrimidine <=> 4-Amino-5-hydroxymethyl-2-methylpyrimidine diphosphate. Reaction R04509 (thiD), as in step 7 of module M00895.
4) 4-Amino-5-hydroxymethyl-2-methylpyrimidine diphosphate + 4-Methyl-5-(2-phosphooxyethyl)thiazole <=> Thiamin monophosphate. 4-Amino-5-hydroxymethyl-2-methylpyrimidine diphosphate + 4-Methyl-5-(2-phosphooxyethyl)thiazole <=> Diphosphate + Thiamin monophosphate (R03223, EC 2.5.1.3). Catalysed by thiamine-phosphate pyrophosphorylase: JQS43_19945, thiE.

## Serine biosynthesis, glycerate-3P => serine (module M00020, partly present)
1) 3-Phospho-D-glycerate <=> 3-Phosphonooxypyruvate. 3-Phospho-D-glycerate + NAD+ <=> 3-Phosphonooxypyruvate + NADH + H+ (R01513, EC 1.1.1.95). Catalysed by D-3-phosphoglycerate dehydrogenase / 2-oxoglutarate reductase: JQS43_05595, JQS43_18775.
2) 3-Phosphonooxypyruvate <=> O-Phospho-L-serine. O-Phospho-L-serine + 2-Oxoglutarate <=> 3-Phosphonooxypyruvate + L-Glutamate (R04173, EC 2.6.1.52). Catalysed by phosphoserine aminotransferase: JQS43_23650.
3) O-Phospho-L-serine <=> L-Serine. Reaction R00582.

## Assimilatory nitrate reduction, nitrate => ammonia (module M00531, partly present)
1) Nitrate <=> Nitrite. Nitrite + Acceptor + H2O <=> Nitrate + Reduced acceptor (R00798, EC 1.7.99.-). Catalysed by assimilatory nitrate reductase electron transfer subunit: JQS43_07400; assimilatory nitrate reductase catalytic subunit: JQS43_07395.
2) Nitrite <=> Ammonia. Ammonia + 3 NAD+ + 2 H2O <=> Nitrite + 3 NADH + 3 H+ (R00787, EC 1.7.1.15). Catalysed by nitrite reductase (NADH) large subunit: nirB (JQS43_07405); nitrite reductase (NADH) small subunit: nirD (JQS43_07410).

## dTDP-6-deoxy-D-allose biosynthesis (module M00794, partly present)
1) dTDP-4-oxo-6-deoxy-D-glucose <=> dTDP-4-oxo-6-deoxy-D-allose. Reaction R06437.
2) dTDP-4-oxo-6-deoxy-D-allose <=> dTDP-6-deoxy-D-allose. dTDP-6-deoxy-D-allose + NAD+ <=> dTDP-4-oxo-6-deoxy-D-allose + NADH + H+ (R06438, EC 1.1.1.364). Catalysed by dTDP-4-dehydro-6-deoxy-alpha-D-gulose 4-ketoreductase: JQS43_06885. Alternatively: dTDP-6-deoxy-D-allose + NADP+ <=> dTDP-4-oxo-6-deoxy-D-allose + NADPH + H+ (R10573, EC 1.1.1.364). Catalysed by dTDP-4-dehydro-6-deoxy-alpha-D-gulose 4-ketoreductase: JQS43_06885.

## dTDP-D-desosamine biosynthesis (module M00797, partly present)
1) dTDP-4-oxo-6-deoxy-D-glucose <=> dTDP-4-amino-4,6-dideoxy-D-glucose. Reaction R02773.
2) dTDP-4-amino-4,6-dideoxy-D-glucose <=> dTDP-3-oxo-4,6-dideoxy-D-glucose. Reaction R08583.
3) dTDP-3-oxo-4,6-dideoxy-D-glucose <=> dTDP-3-amino-3,4,6-trideoxy-D-glucose. dTDP-3-oxo-4,6-dideoxy-D-glucose + L-Glutamate <=> dTDP-3-amino-3,4,6-trideoxy-D-glucose + 2-Oxoglutarate (R06426, EC 2.6.1.106). Catalysed by dTDP-3-amino-2,3,6-trideoxy-4-keto-D-glucose/dTDP-3-amino-3,4,6-trideoxy-alpha-D-glucose/dTDP-2,6-dideoxy-D-kanosamine transaminase: JQS43_06860.
4) dTDP-3-amino-3,4,6-trideoxy-D-glucose <=> dTDP-D-desosamine. dTDP-3-amino-3,4,6-trideoxy-D-glucose + 2 S-Adenosyl-L-methionine <=> dTDP-D-desosamine + 2 S-Adenosyl-L-homocysteine (R06427, EC 2.1.1.234). Catalysed by dTDP-3-amino-3,4,6-trideoxy-alpha-D-glucopyranose N,N-dimethyltransferase: JQS43_06915.

## dTDP-D-angolosamine biosynthesis (module M00803, partly present)
1) dTDP-4-oxo-6-deoxy-D-glucose <=> dTDP-3,4-dioxo-2,6-dideoxy-D-glucose. dTDP-4-oxo-6-deoxy-D-glucose <=> dTDP-3,4-dioxo-2,6-dideoxy-D-glucose + H2O (R05518, EC 4.2.1.159). Catalysed by dTDP-4-dehydro-6-deoxy-alpha-D-glucopyranose 2,3-dehydratase: JQS43_06855.
2) dTDP-3,4-dioxo-2,6-dideoxy-D-glucose <=> dTDP-3-oxo-2,6-dideoxy-D-glucose. Reaction R08927.
3) dTDP-3-oxo-2,6-dideoxy-D-glucose <=> dTDP-2,6-dideoxy-D-kanosamine (R08928). Catalysed by dTDP-3-amino-2,3,6-trideoxy-4-keto-D-glucose/dTDP-3-amino-3,4,6-trideoxy-alpha-D-glucose/dTDP-2,6-dideoxy-D-kanosamine transaminase: JQS43_06860.
4) dTDP-2,6-dideoxy-D-kanosamine <=> dTDP-D-angolosamine. Reaction R08929.

## UDP-MurNAc biosynthesis, anhMurNAc => UDP-MurNAc (module M00996, partly present)
1) 1,6-Anhydro-N-acetyl-beta-muramate <=> N-Acetylmuramic acid 6-phosphate. ATP + 1,6-Anhydro-N-acetyl-beta-muramate + H2O <=> ADP + N-Acetylmuramic acid 6-phosphate (R12755, EC 2.7.1.170). Catalysed by anhydro-N-acetylmuramic acid kinase: JQS43_09595.
2) N-Acetylmuramic acid 6-phosphate <=> N-Acetylmuramate. N-Acetylmuramic acid 6-phosphate + H2O <=> N-Acetylmuramate + Orthophosphate (R11785, EC 3.1.3.105). Catalysed by N-acetyl-D-muramate 6-phosphate phosphatase: JQS43_09470.
3) N-Acetylmuramate <=> N-Acetylmuramic acid alpha-1-phosphate. Reaction R11024.
4) N-Acetylmuramic acid alpha-1-phosphate <=> UDP-N-acetylmuramate. Reaction R11025.

## Further reactions
  Acetoacetyl-[acp] <=> (3R)-3-Hydroxybutanoyl-[acyl-carrier protein]. (3R)-3-Hydroxybutanoyl-[acyl-carrier protein] + NADP+ <=> Acetoacetyl-[acp] + NADPH + H+ (R04533, EC 1.1.1.100). Catalysed by 3-oxoacyl-[acyl-carrier protein] reductase: JQS43_07730, JQS43_09500, JQS43_11135, fabG (JQS43_13610), JQS43_17035, JQS43_21490, JQS43_24930, JQS43_25150.
  Butyryl-[acp] + Malonyl-[acyl-carrier protein] <=> 3-Oxohexanoyl-[acp]. Butyryl-[acp] + Malonyl-[acyl-carrier protein] <=> 3-Oxohexanoyl-[acp] + CO2 + Acyl-carrier protein (R04952, EC 2.3.1.179). Catalysed by 3-oxoacyl-[acyl-carrier-protein] synthase II: JQS43_11155, JQS43_17065, JQS43_19225.
  3-Oxohexanoyl-[acp] <=> (3R)-3-Hydroxyhexanoyl-[acyl-carrier protein]. (3R)-3-Hydroxyhexanoyl-[acyl-carrier protein] + NADP+ <=> 3-Oxohexanoyl-[acp] + NADPH + H+ (R04953, EC 1.1.1.100). Catalysed by 3-oxoacyl-[acyl-carrier protein] reductase: JQS43_07730, JQS43_09500, JQS43_11135, fabG, JQS43_17035, JQS43_21490, JQS43_24930, JQS43_25150.
  Hexanoyl-[acp] + Malonyl-[acyl-carrier protein] <=> 3-Oxooctanoyl-[acp]. Hexanoyl-[acp] + Malonyl-[acyl-carrier protein] <=> 3-Oxooctanoyl-[acp] + CO2 + Acyl-carrier protein (R04957, EC 2.3.1.179). Catalysed by 3-oxoacyl-[acyl-carrier-protein] synthase II: JQS43_11155, JQS43_17065, JQS43_19225.
  3-Oxooctanoyl-[acp] <=> (3R)-3-Hydroxyoctanoyl-[acyl-carrier protein]. (3R)-3-Hydroxyoctanoyl-[acyl-carrier protein] + NADP+ <=> 3-Oxooctanoyl-[acp] + NADPH + H+ (R04536, EC 1.1.1.100). Catalysed by 3-oxoacyl-[acyl-carrier protein] reductase: JQS43_07730, JQS43_09500, JQS43_11135, fabG, JQS43_17035, JQS43_21490, JQS43_24930, JQS43_25150.
  Octanoyl-[acp] + Malonyl-[acyl-carrier protein] <=> 3-Oxodecanoyl-[acp]. Octanoyl-[acp] + Malonyl-[acyl-carrier protein] <=> 3-Oxodecanoyl-[acp] + CO2 + Acyl-carrier protein (R04960, EC 2.3.1.179). Catalysed by 3-oxoacyl-[acyl-carrier-protein] synthase II: JQS43_11155, JQS43_17065, JQS43_19225.
  3-Oxodecanoyl-[acp] <=> (3R)-3-Hydroxydecanoyl-[acyl-carrier protein]. (3R)-3-Hydroxydecanoyl-[acyl-carrier protein] + NADP+ <=> 3-Oxodecanoyl-[acp] + NADPH (R04534, EC 1.1.1.100). Catalysed by 3-oxoacyl-[acyl-carrier protein] reductase: JQS43_07730, JQS43_09500, JQS43_11135, fabG, JQS43_17035, JQS43_21490, JQS43_24930, JQS43_25150.
  Decanoyl-[acp] + Malonyl-[acyl-carrier protein] <=> 3-Oxododecanoyl-[acp]. Decanoyl-[acp] + Malonyl-[acyl-carrier protein] <=> 3-Oxododecanoyl-[acp] + CO2 + Acyl-carrier protein (R04963, EC 2.3.1.179). Catalysed by 3-oxoacyl-[acyl-carrier-protein] synthase II: JQS43_11155, JQS43_17065, JQS43_19225.
